Path2Models BMID000000141423: Phenylpropanoid biosynthesis
Organism: Vibrio cholerae IEC224
3 reactions and 1 gene.
The model assigns no subsystems; reactions are grouped by the KEGG pathway of their KEGG reaction, so a group may be only a fragment of its pathway. Arrows are two-way because the pipeline did not curate directions.

reaction | equation | compartment | EC | gene rule | PMID
Donor:hydrogen-peroxide oxidoreductase | 4-hydroxycinnamyl alcohol <-> p-hydroxyphenyl lignin | intracellular | 1.11.1.21, 1.11.1.7 | O3Y_07575 | -
Donor:hydrogen-peroxide oxidoreductase | coniferol <-> guaiacyl lignin | intracellular | 1.11.1.21, 1.11.1.7 | O3Y_07575 | -
Donor:hydrogen-peroxide oxidoreductase | sinapyl alcohol <-> syringal lignin | intracellular | 1.11.1.21, 1.11.1.7 | O3Y_07575 | -